GCA_900637515.1 (dienerlab/2026_strain_course): lactate fermentation to acetate, CO2 and hydrogen (Desulfovibrionales)
Organism: an organism or community that the file does not name
7 reactions and 8 genes.

reaction | equation | compartment | EC | gene rule | PMID
rxn00145_c0: (S)-Lactate:ferricytochrome-c 2-oxidoreductase | 2 Cytochrome c3+ + L-Lactate -> 2 H+ + Pyruvate + 2 Cytochrome c2+ | cytosol | 1.1.2.3 | LR134375_1_1739 | -
rxn05938_c0: pyruvate ferredoxin oxidoreductase | H+ + CO2 + Acetyl-CoA + 2 Reducedferredoxin <-> Pyruvate + CoA + 2 Oxidizedferredoxin | cytosol | 1.2.7.1 | - | -
rxn15020_c0: (R)-Lactate:ferricytochrome-c-553 2-oxidoreductase | D-Lactate + 2 Ferricytochrome c-553 <-> Pyruvate + 2 Ferrocytochrome c-553 | cytosol | 1.1.2.5 | LR134375_1_1851 | -
rxn00173_c0: acetyl-CoA:phosphate acetyltransferase | Phosphate + Acetyl-CoA <-> CoA + Acetylphosphate | cytosol | 2.3.1.8 | LR134375_1_1798 | -
rxn00225_c0: ATP:acetate phosphotransferase | ATP + Acetate <-> ADP + Acetylphosphate | cytosol | 2.7.2.1 | LR134375_1_617 | -
rxn00985_c0: ATP:propanoate phosphotransferase | ATP + Propionate <-> ADP + Propionyl phosphate | cytosol | 2.7.2.15, 2.7.2.1 | LR134375_1_617 | -
rxn06557_c0: Hydrogen:ferricytochrome-c3 oxidoreductase | H2 + 2 Ferricytochrome c3 -> 2 H+ + 2 Ferrocytochrome c3 | cytosol | 1.12.2.1 | (LR134375_1_1904 or LR134375_1_443 or LR134375_1_661) and LR134375_1_660 | -

Genes: LR134375_1_1739, LR134375_1_1798, LR134375_1_617, LR134375_1_1904, LR134375_1_443, LR134375_1_661, LR134375_1_660, LR134375_1_1851